Fluorobenzoate degradation in an organism or community that the file does not name
Subsystem of 1496.5981.PATRIC.KEGGprot.bhi (csbl/cdifficile_diet_interactions), a genome-scale metabolic model of an organism or community that the file does not name. It holds 3 reactions and 2 genes.
The model file names no subsystems; reactions are grouped by the subsystem or pathway that their identifiers have in BiGG, VMH, KEGG or MetaCyc, so a group may be only a fragment of its pathway.
Identifiers like pla:Plav_2252 are KEGG genes, often of other species, which seem to stand in for this genome's matching genes.

- 5-Fluoromuconolactone + H2O <=> F- + 2 H+ + Maleylacetate in the cytosol. 5-fluoromuconolactone lactonohydrolase (EC 3.1.1.45), encoded by pla:Plav_2252.
- 4-Fluoromuconolactone + H2O <=> 2 H+ + F- + Maleylacetate in the cytosol. 4-fluoromuconolactone lactonohydrolase (EC 3.1.1.45), encoded by pla:Plav_2252.
- 4-Fluoromuconolactone => 3-Fluoro-cis,cis-muconate + H+ in the cytosol. 4-fluoromuconolactone lyase (decyclizing) (EC 5.5.1.1), encoded by psuu:Psuf_018500.

Genes: pla:Plav_2252, psuu:Psuf_018500